Pathway: Fatty acid metabolism - Caldicellulosiruptor acetigenus 6A
KEGG pathway clc01212
Organism: Caldicellulosiruptor acetigenus 6A (Prokaryotes > Bacteria > other Bacillota > Caldicellulosiruptor)
Genes are placed on KEGG's reference pathway by orthology. The organism may not use every step.
Class: Pathway map

## Fatty acid biosynthesis, initiation (module M00082, partly present)
Step 1: Acetyl-CoA => Malonyl-CoA. Reaction R00742. No gene is listed for this step.
Step 2: Malonyl-CoA => Malonyl-[acyl-carrier protein]. Malonyl-CoA + Acyl-carrier protein <=> CoA + Malonyl-[acyl-carrier protein] (R01626, EC 2.3.1.39). Catalysed by [acyl-carrier-protein] S-malonyltransferase: Calla_0567.
Step 3: From the substrate of step 1: Acetyl-CoA => Acetyl-[acyl-carrier protein]. Reaction R01624. No gene is listed for this step.
Step 4: Acetyl-[acyl-carrier protein] + Malonyl-[acyl-carrier protein] => Acetoacetyl-[acp]. Acetyl-[acyl-carrier protein] + Malonyl-[acyl-carrier protein] <=> Acetoacetyl-[acp] + CO2 + Acyl-carrier protein (R04355, EC 2.3.1.179). Catalysed by 3-oxoacyl-[acyl-carrier-protein] synthase II: Calla_0570.
- Alternative to steps 3-4: Acetyl-CoA + Malonyl-[acyl-carrier protein] => Acetoacetyl-[acp]. Acetyl-CoA + Malonyl-[acyl-carrier protein] <=> Acetoacetyl-[acp] + CoA + CO2 (R10707, EC 2.3.1.180). Catalysed by 3-oxoacyl-[acyl-carrier-protein] synthase III: Calla_0566.

## Further reactions
- Acetoacetyl-[acp] => (3R)-3-Hydroxybutanoyl-[acyl-carrier protein]. (3R)-3-Hydroxybutanoyl-[acyl-carrier protein] + NADP+ <=> Acetoacetyl-[acp] + NADPH + H+ (R04533, EC 1.1.1.100). Catalysed by 3-oxoacyl-[acyl-carrier protein] reductase: Calla_0568.
- (3R)-3-Hydroxybutanoyl-[acyl-carrier protein] => But-2-enoyl-[acyl-carrier protein]. (3R)-3-Hydroxybutanoyl-[acyl-carrier protein] <=> But-2-enoyl-[acyl-carrier protein] + H2O (R04428, EC 4.2.1.59). Catalysed by 3-hydroxyacyl-[acyl-carrier-protein] dehydratase: Calla_1836.
- Butyryl-[acp] + Malonyl-[acyl-carrier protein] => 3-Oxohexanoyl-[acp]. Butyryl-[acp] + Malonyl-[acyl-carrier protein] <=> 3-Oxohexanoyl-[acp] + CO2 + Acyl-carrier protein (R04952, EC 2.3.1.179). Catalysed by 3-oxoacyl-[acyl-carrier-protein] synthase II: Calla_0570.
- 3-Oxohexanoyl-[acp] => (3R)-3-Hydroxyhexanoyl-[acyl-carrier protein]. (3R)-3-Hydroxyhexanoyl-[acyl-carrier protein] + NADP+ <=> 3-Oxohexanoyl-[acp] + NADPH + H+ (R04953, EC 1.1.1.100). Catalysed by 3-oxoacyl-[acyl-carrier protein] reductase: Calla_0568.
- (3R)-3-Hydroxyhexanoyl-[acyl-carrier protein] => trans-Hex-2-enoyl-[acp]. (3R)-3-Hydroxyhexanoyl-[acyl-carrier protein] <=> trans-Hex-2-enoyl-[acp] + H2O (R04954, EC 4.2.1.59). Catalysed by 3-hydroxyacyl-[acyl-carrier-protein] dehydratase: Calla_1836.
- Hexanoyl-[acp] + Malonyl-[acyl-carrier protein] => 3-Oxooctanoyl-[acp]. Hexanoyl-[acp] + Malonyl-[acyl-carrier protein] <=> 3-Oxooctanoyl-[acp] + CO2 + Acyl-carrier protein (R04957, EC 2.3.1.179). Catalysed by 3-oxoacyl-[acyl-carrier-protein] synthase II: Calla_0570.
- 3-Oxooctanoyl-[acp] => (3R)-3-Hydroxyoctanoyl-[acyl-carrier protein]. (3R)-3-Hydroxyoctanoyl-[acyl-carrier protein] + NADP+ <=> 3-Oxooctanoyl-[acp] + NADPH + H+ (R04536, EC 1.1.1.100). Catalysed by 3-oxoacyl-[acyl-carrier protein] reductase: Calla_0568.
- (3R)-3-Hydroxyoctanoyl-[acyl-carrier protein] => trans-Oct-2-enoyl-[acp]. (3R)-3-Hydroxyoctanoyl-[acyl-carrier protein] <=> trans-Oct-2-enoyl-[acp] + H2O (R04537, EC 4.2.1.59). Catalysed by 3-hydroxyacyl-[acyl-carrier-protein] dehydratase: Calla_1836.
- Octanoyl-[acp] + Malonyl-[acyl-carrier protein] => 3-Oxodecanoyl-[acp]. Octanoyl-[acp] + Malonyl-[acyl-carrier protein] <=> 3-Oxodecanoyl-[acp] + CO2 + Acyl-carrier protein (R04960, EC 2.3.1.179). Catalysed by 3-oxoacyl-[acyl-carrier-protein] synthase II: Calla_0570.
- 3-Oxodecanoyl-[acp] => (3R)-3-Hydroxydecanoyl-[acyl-carrier protein]. (3R)-3-Hydroxydecanoyl-[acyl-carrier protein] + NADP+ <=> 3-Oxodecanoyl-[acp] + NADPH (R04534, EC 1.1.1.100). Catalysed by 3-oxoacyl-[acyl-carrier protein] reductase: Calla_0568.
- (3R)-3-Hydroxydecanoyl-[acyl-carrier protein] => trans-Dec-2-enoyl-[acp]. (3R)-3-Hydroxydecanoyl-[acyl-carrier protein] <=> trans-Dec-2-enoyl-[acp] + H2O (R04535, EC 4.2.1.59). Catalysed by 3-hydroxyacyl-[acyl-carrier-protein] dehydratase: Calla_1836.
- Decanoyl-[acp] + Malonyl-[acyl-carrier protein] => 3-Oxododecanoyl-[acp]. Decanoyl-[acp] + Malonyl-[acyl-carrier protein] <=> 3-Oxododecanoyl-[acp] + CO2 + Acyl-carrier protein (R04963, EC 2.3.1.179). Catalysed by 3-oxoacyl-[acyl-carrier-protein] synthase II: Calla_0570.
- 3-Oxododecanoyl-[acp] => (3R)-3-Hydroxydodecanoyl-[acyl-carrier protein]. (3R)-3-Hydroxydodecanoyl-[acyl-carrier protein] + NADP+ <=> 3-Oxododecanoyl-[acp] + NADPH + H+ (R04964, EC 1.1.1.100). Catalysed by 3-oxoacyl-[acyl-carrier protein] reductase: Calla_0568.
- (3R)-3-Hydroxydodecanoyl-[acyl-carrier protein] => trans-Dodec-2-enoyl-[acp]. (3R)-3-Hydroxydodecanoyl-[acyl-carrier protein] <=> trans-Dodec-2-enoyl-[acp] + H2O (R04965, EC 4.2.1.59). Catalysed by 3-hydroxyacyl-[acyl-carrier-protein] dehydratase: Calla_1836.
- Dodecanoyl-[acyl-carrier protein] + Malonyl-[acyl-carrier protein] => 3-Oxotetradecanoyl-[acp]. Dodecanoyl-[acyl-carrier protein] + Malonyl-[acyl-carrier protein] <=> 3-Oxotetradecanoyl-[acp] + CO2 + Acyl-carrier protein (R04726, EC 2.3.1.179). Catalysed by 3-oxoacyl-[acyl-carrier-protein] synthase II: Calla_0570.
- 3-Oxotetradecanoyl-[acp] => (3R)-3-Hydroxytetradecanoyl-[acyl-carrier protein]. (3R)-3-Hydroxytetradecanoyl-[acyl-carrier protein] + NADP+ <=> 3-Oxotetradecanoyl-[acp] + NADPH + H+ (R04566, EC 1.1.1.100). Catalysed by 3-oxoacyl-[acyl-carrier protein] reductase: Calla_0568.
- (3R)-3-Hydroxytetradecanoyl-[acyl-carrier protein] => trans-Tetradec-2-enoyl-[acp]. (3R)-3-Hydroxytetradecanoyl-[acyl-carrier protein] <=> trans-Tetradec-2-enoyl-[acp] + H2O (R04568, EC 4.2.1.59). Catalysed by 3-hydroxyacyl-[acyl-carrier-protein] dehydratase: Calla_1836.
- Tetradecanoyl-[acp] + Malonyl-[acyl-carrier protein] => 3-Oxohexadecanoyl-[acp]. Tetradecanoyl-[acp] + Malonyl-[acyl-carrier protein] <=> 3-Oxohexadecanoyl-[acp] + CO2 + Acyl-carrier protein (R04968, EC 2.3.1.179). Catalysed by 3-oxoacyl-[acyl-carrier-protein] synthase II: Calla_0570.
- 3-Oxohexadecanoyl-[acp] => (3R)-3-Hydroxypalmitoyl-[acyl-carrier protein]. (3R)-3-Hydroxypalmitoyl-[acyl-carrier protein] + NADP+ <=> 3-Oxohexadecanoyl-[acp] + NADPH + H+ (R04543, EC 1.1.1.100). Catalysed by 3-oxoacyl-[acyl-carrier protein] reductase: Calla_0568.
- (3R)-3-Hydroxypalmitoyl-[acyl-carrier protein] => trans-Hexadec-2-enoyl-[acp]. (3R)-3-Hydroxypalmitoyl-[acyl-carrier protein] <=> trans-Hexadec-2-enoyl-[acp] + H2O (R04544, EC 4.2.1.59). Catalysed by 3-hydroxyacyl-[acyl-carrier-protein] dehydratase: Calla_1836.
- Hexadecanoyl-[acp] => 3-Oxostearoyl-[acp]. Hexadecanoyl-[acp] + Malonyl-[acyl-carrier protein] <=> 3-Oxostearoyl-[acp] + Acyl-carrier protein + CO2 (R07762, EC 2.3.1.179). Catalysed by 3-oxoacyl-[acyl-carrier-protein] synthase II: Calla_0570.
- 3-Oxostearoyl-[acp] => (3R)-3-Hydroxyoctadecanoyl-[acyl-carrier protein]. 3-Oxostearoyl-[acp] + NADPH + H+ <=> (3R)-3-Hydroxyoctadecanoyl-[acyl-carrier protein] + NADP+ (R07763, EC 1.1.1.100). Catalysed by 3-oxoacyl-[acyl-carrier protein] reductase: Calla_0568.
- (3R)-3-Hydroxyoctadecanoyl-[acyl-carrier protein] => (2E)-Octadecenoyl-[acp]. (3R)-3-Hydroxyoctadecanoyl-[acyl-carrier protein] <=> (2E)-Octadecenoyl-[acp] + H2O (R07764, EC 2.3.1.-, 4.2.1.-). Catalysed by 3-hydroxyacyl-[acyl-carrier-protein] dehydratase: Calla_1836.
